AGORA2 Pseudomonas stutzeri KOS6: Valine, leucine, and isoleucine metabolism
Organism: Pseudomonas stutzeri KOS6
38 reactions and 43 genes.
Reactions are grouped by the subsystem they have in other AGORA2 strains.

1. (R)-2,3-Dihydroxy-3-methylpentanoate:NADP+ oxidoreductase (23DHMPO), EC 1.1.1.86
   (R)-2,3-Dihydroxy-3-methylpentanoate + NADP+ <=> (R)-3-Hydroxy-3-methyl-2-oxopentanoate + H+ + NADPH  (cytoplasm)
   Genes: B597_RS28585
   MetaNetX MNXR83171

2. (S)-2-Aceto-2-hydroxybutanoate isomerase (2AHBUTI), EC 1.1.1.86, 5.4.99.3
   (S)-2-Aceto-2-hydroxybutanoate <=> (R)-3-Hydroxy-3-methyl-2-oxopentanoate  (cytoplasm)
   Genes: B597_RS28585
   MetaNetX MNXR76597

3. 3-hydroxyisobutyryl-CoA hydrolase (3HBCOAHL), EC 3.1.2.4
   (S)-3-Hydroxyisobutyryl-CoA + H2O => 3-hydroxy-2-methylpropanoate + CoA + H+  (cytoplasm)
   Genes: B597_RS39230
   MetaNetX MNXR32754

4. 3 hydroxyisobutyrate dehydrogenase (HIBD), EC 1.1.1.31
   3-hydroxy-2-methylpropanoate + NAD+ => 2-methyl-3-oxopropanoate + H+ + NADH  (cytoplasm)
   Genes: B597_RS39225 or B597_RS34820 or B597_RS37980 or B597_RS39790 or B597_RS40260 or B597_RS36090 or B597_RS39255 or B597_RS33900
   MetaNetX MNXR2960

5. methylmalonate-semialdehyde dehydrogenase (MMSAD1), EC 1.2.1.27
   2-methyl-3-oxopropanoate + CoA + NAD+ => CO2 + NADH + Propanoyl-CoA  (cytoplasm)
   Genes: B597_RS39215 or B597_RS35700
   MetaNetX MNXR3609

6. acyl-CoA dehydrogenase (Isobutiryl-CoA) (ACOADH2), EC 1.3.8.1
   2 isobutyryl-CoA(4-) + O2 => 2 2-Methylprop-2-enoyl-CoA + 2 H2O  (cytoplasm)
   Genes: B597_RS45180 or B597_RS36075 or B597_RS39235 or B597_RS33515
   MetaNetX MNXR428

7. 2-Methylpropanoyl-coa[c]:(acceptor) 2,3-oxidoreductase (IBCOAMPO), EC 1.3.8.1, 1.3.8.7, 1.3.99.12
   FAD + isobutyryl-CoA(4-) <=> 2-Methylprop-2-enoyl-CoA + FADH2  (cytoplasm)
   Genes: B597_RS44530 or B597_RS40335
   MetaNetX MNXR81485

8. dihydroxy-acid dehydratase (2,3-dihydroxy-3-methylbutanoate) (DHAD1), EC 4.2.1.9
   (R)-2,3-Dihydroxy-3-methylbutanoate => 3-methyl-2-oxobutanoate + H2O  (cytoplasm)
   Genes: B597_RS31730
   MetaNetX MNXR68691

9. 3-methyl-2-oxobutanoate synthase (3MOBS), EC 2.3.3.13, 4.1.3.12
   3-Carboxy-3-hydroxy-4-methylpentanoate + CoA + H+ <=> 3-methyl-2-oxobutanoate + Acetyl-CoA + H2O  (cytoplasm)
   Genes: B597_RS27535 or B597_RS28530
   MetaNetX MNXR3135

10. Valine dehydrogenase (NAD+) (L_VALMOD), EC 1.4.1.23
   H2O + NAD+ + L-valine <=> 3-methyl-2-oxobutanoate + H+ + NADH + Ammonium  (cytoplasm)
   Genes: B597_RS40925
   MetaNetX MNXR93715

11. Valine Transaminase (VALTA), EC 2.6.1.42, 2.6.1.6
   2-Oxoglutarate + L-valine <=> 3-methyl-2-oxobutanoate + L-glutamate  (cytoplasm)
   Genes: B597_RS30985
   KEGG R01214; MetaNetX MNXR96230

12. Valine-pyruvate aminotransferase, reversible (VPAMTr), EC 2.6.1.66
   Pyruvate + L-valine <=> 3-methyl-2-oxobutanoate + L-alanine  (cytoplasm)
   Genes: B597_RS28745
   MetaNetX MNXR5342

13. Isoleucine Transaminase (ILETA), EC 2.6.1.42
   2-Oxoglutarate + L-isoleucine <=> 3-methyl-2-oxopentanoate + L-glutamate  (cytoplasm)
   Genes: B597_RS30985
   Rhea 24804; KEGG R02199; MetaNetX MNXR96228

14. 2-oxoisovalerate dehydrogenase (acylating; 3-methyl-2-oxopentanoate) (OIVD3), EC 1.2.1.25
   3-methyl-2-oxopentanoate + CoA + NAD+ => 2-methylbutanoyl-CoA(4-) + CO2 + NADH  (cytoplasm)
   MetaNetX MNXR79602

15. (S)-2-methylbutanoyl-coa[c]:acceptor 2,3-oxidoreductase (2MECOAOX), EC 1.3.8.1, 1.3.8.7, 1.3.99.12
   2-methylbutanoyl-CoA(4-) + FAD <=> 2-methylcrotonoyl-CoA(4-) + FADH2  (cytoplasm)
   Genes: B597_RS44530 or B597_RS40335
   MetaNetX MNXR81481

16. (S)-2-methylbutanoyl-CoA:oxygen 2,3-oxidoreductase (ACOAD20), EC 1.3.8.1
   2 2-methylbutanoyl-CoA(4-) + O2 => 2 2-methylcrotonoyl-CoA(4-) + 2 H2O  (cytoplasm)
   Genes: B597_RS39235 or B597_RS33515 or B597_RS36075 or B597_RS45180
   MetaNetX MNXR79601

17. Leucine Transaminase (LEUTA), EC 2.6.1.42, 2.6.1.6, 2.6.1.67
   2-Oxoglutarate + L-leucine <=> 4-methyl-2-oxopentanoate + L-glutamate  (cytoplasm)
   Genes: B597_RS30985
   Rhea 18324; KEGG R01090; MetaNetX MNXR96229

18. 2-oxoisovalerate dehydrogenase (acylating; 4-methyl-2-oxopentaoate) (OIVD1r), EC 1.2.1.25
   4-methyl-2-oxopentanoate + CoA + NAD+ <=> CO2 + Isovaleryl-CoA + NADH  (cytoplasm)
   MetaNetX MNXR3955

19. 3-Methylbutanoyl-CoA:(acceptor) 2,3-oxidoreductase (ACOAD8), EC 1.3.8.4
   FAD + Isovaleryl-CoA <=> 3-methylbut-2-enoyl-CoA(4-) + FADH2  (cytoplasm)
   Genes: B597_RS28380
   MetaNetX MNXR81484

20. Methylcrotonyl-CoA carboxylase (MCCCr), EC 6.4.1.4
   3-methylbut-2-enoyl-CoA(4-) + ATP + Bicarbonate <=> trans-3-methylglutaconyl-CoA(5-) + ADP + H+ + phosphate  (cytoplasm)
   Genes: B597_RS28395 or (unknown gene and B597_RS28385)
   MetaNetX MNXR3438

21. (S)-3-Hydroxy-3-methylglutaryl-CoA hydro-lyase (MGCOAH), EC 4.2.1.18
   Hydroxymethylglutaryl-CoA <=> trans-3-methylglutaconyl-CoA(5-) + H2O  (cytoplasm)
   Genes: B597_RS28390
   MetaNetX MNXR3519

22. Dihydroxy-acid dehydratase (2,3-dihydroxy-3-methylpentanoate) (DHAD2), EC 4.2.1.9
   (R)-2,3-Dihydroxy-3-methylpentanoate => 3-methyl-2-oxopentanoate + H2O  (cytoplasm)
   Genes: B597_RS31730
   MetaNetX MNXR79704

23. 3-isopropylmalate dehydrogenase (EC 1.1.1.85) (IPMDr)
   3-Carboxy-2-hydroxy-4-methylpentanoate + NAD+ <=> 3-Carboxy-4-methyl-2-oxopentanoate + H+ + NADH  (cytoplasm)
   Genes: B597_RS40025
   MetaNetX MNXR3132

24. 2-Oxo-4-methyl-3-carboxypentanoate decarboxylation (OMCDC), EC 1.1.1.85
   3-Carboxy-4-methyl-2-oxopentanoate + H+ => 4-methyl-2-oxopentanoate + CO2  (cytoplasm)
   MetaNetX MNXR3962

25. 3-isopropylmalate dehydratase (IPPMIa), EC 4.2.1.33
   3-Carboxy-2-hydroxy-4-methylpentanoate <=> 2-Isopropylmaleate + H2O  (cytoplasm)
   Genes: B597_RS40030 or B597_RS33640 or B597_RS40035 or B597_RS33635 or ((B597_RS33635 or B597_RS40035) and (B597_RS33640 or B597_RS40030))
   MetaNetX MNXR3134

26. 2-isopropylmalate hydratase (IPPMIb), EC 4.2.1.33
   2-Isopropylmaleate + H2O <=> 3-Carboxy-3-hydroxy-4-methylpentanoate  (cytoplasm)
   Genes: B597_RS40030 or B597_RS33640 or B597_RS33635 or B597_RS40035 or ((B597_RS40035 or B597_RS33635) and (B597_RS40030 or B597_RS33640))
   MetaNetX MNXR3133

27. ketol-acid reductoisomerase (2,3-dihydroxy-3-methylbutanoate) (KARA1), EC 1.1.1.86
   (R)-2,3-Dihydroxy-3-methylbutanoate + NADP+ <=> (S)-2-Acetolactate + H+ + NADPH  (cytoplasm)
   Genes: B597_RS28585
   MetaNetX MNXR69294

28. 2-Acetolactate pyruvate-lyase (carboxylating) (ACLS_b), EC 2.2.1.6
   (S)-2-Acetolactate + Thiamine diphosphate <=> Hydroxy ethyl Thiamin diphosphate + Pyruvate  (cytoplasm)
   Genes: B597_RS28595 and B597_RS28590
   MetaNetX MNXR70454

29. (S)-2-Aceto-2-hydroxybutanoate pyruvate-lyase (carboxylating) (ACHBPL), EC 2.2.1.6
   2-Oxobutanoate + Hydroxy ethyl Thiamin diphosphate <=> (S)-2-Aceto-2-hydroxybutanoate + Thiamine diphosphate  (cytoplasm)
   Genes: B597_RS28595 and B597_RS28590
   MetaNetX MNXR79679

30. pyruvatethiamin diphosphate acetaldehydetransferase (ACLS_a), EC 2.2.1.6
   H+ + Pyruvate + Thiamine diphosphate => CO2 + Hydroxy ethyl Thiamin diphosphate  (cytoplasm)
   Genes: (B597_RS28595 and B597_RS28590) or B597_RS30995
   MetaNetX MNXR73600

31. Lipoamide synthase (LPAMS), EC 1.2.4.1
   S-Acetyldihydrolipoamide + Thiamine diphosphate => Hydroxy ethyl Thiamin diphosphate + lipoamide  (cytoplasm)
   Genes: B597_RS30995
   MetaNetX MNXR79609

32. (S)-2-Acetolactate isomerase (ALACI), EC 5.4.99.3, 1.1.1.86
   (S)-2-Acetolactate <=> 2-Oxo-3-hydroxyisovalerate  (cytoplasm)
   Genes: B597_RS28585
   MetaNetX MNXR74397

33. ketol-acid reductoisomerase (2,3-dihydroxy-3-methylbutanoate) (KARA3), EC 1.1.1.86
   (R)-2,3-Dihydroxy-3-methylbutanoate + NADP+ <=> 2-Oxo-3-hydroxyisovalerate + H+ + NADPH  (cytoplasm)
   Genes: B597_RS28585
   MetaNetX MNXR74267

34. L-leucine:NAD+ oxidoreductase(deaminating) irreversible (LLEUD)
   H2O + L-leucine + NAD+ => 4-methyl-2-oxopentanoate + H+ + NADH + Ammonium  (cytoplasm)
   Genes: B597_RS40925

35. ile-L[c]:nad[c]+ oxidoreductase(deaminating) irreversible (L_ILE3MRi)
   H2O + L-isoleucine + NAD+ => 3-methyl-2-oxopentanoate + H+ + NADH + Ammonium  (cytoplasm)
   Genes: B597_RS40925

36. 2-Methylacetyl-CoA thiolase (MACCOAT), EC 2.3.1.16
   2-methylacetoacetyl-CoA(4-) + CoA => Acetyl-CoA + Propanoyl-CoA  (cytoplasm)
   Genes: B597_RS24355 or B597_RS40255 or B597_RS39795 or B597_RS39250 or B597_RS28415
   MetaNetX MNXR342

37. methylmalonate-semialdehyde dehydrogenase (malonic semialdehyde) (MMSAD3), EC 1.2.1.27
   CoA + 3-oxopropanoate + NAD+ => Acetyl-CoA + CO2 + NADH  (cytoplasm)
   Genes: B597_RS39215 or B597_RS35700
   MetaNetX MNXR3607

38. 3-oxoacid CoA-transferase (Succinyl-CoA: acetoacetate) (OCOAT1), EC 2.8.3.5
   Acetoacetate + Succinyl-CoA => Acetoacetyl-CoA + Succinate  (cytoplasm)
   Genes: B597_RS28410 or B597_RS28405